One subsystem of 378_genome (pavan-kumar-s/community_modelling), a genome-scale metabolic model of an organism or community that the file does not name: 9 reactions and 9 genes.

1. L-Glutamine amidohydrolase, EC 6.3.5.5, 2.7.2.9
   H2O + L-Glutamine → L-Glutamate + NH3  (cytosol)
   Genes: (NODE_1_295599_298775 or NODE_3_672322_675492) and NODE_1_294329_295468 and NODE_1_2137176_2137763 and (NODE_1_619748_618831 or NODE_4_193825_192164)

2. hydrogen-carbonate:L-glutamine amido-ligase (ADP-forming, carbamate-phosphorylating), EC 6.3.5.5, 2.7.2.9
   H2O + 2 ATP + L-Glutamine + H2CO3 → 2 H+ + 2 ADP + Phosphate + L-Glutamate + Carbamoylphosphate  (cytosol)
   Genes: (NODE_1_295599_298775 or NODE_3_672322_675492) and NODE_1_294329_295468

3. Carbamoyl-phosphate:L-aspartate carbamoyltransferase, EC 2.1.3.2
   Carbamoylphosphate + L-Aspartate ⇌ H+ + Phosphate + N-Carbamoyl-L-aspartate  (cytosol)
   Genes: NODE_1_640435_639533

4. (S)-Dihydroorotate amidohydrolase, EC 3.5.2.3
   H2O + S-Dihydroorotate ⇌ H+ + N-Carbamoyl-L-aspartate  (cytosol)

5. rxn07456, EC 6.3.5.5, 2.7.2.9
   2 ATP + NH3 + H2CO3 → 2 H+ + 2 ADP + Phosphate + Carbamoylphosphate  (cytosol)
   Genes: (NODE_1_295599_298775 or NODE_3_672322_675492) and NODE_1_294329_295468

6. (S)-dihydroorotate:quinone oxidoreductase, EC 1.3.98.1, 1.3.3.1
   S-Dihydroorotate + Ubiquinone-8 → Orotate + Ubiquinol-8  (cytosol)

7. Orotidine-5'-phosphate:diphosphate phospho-alpha-D-ribosyl-transferase, EC 2.4.2.10
   PRPP + Orotate → H+ + PPi + Orotidylic acid  (cytosol)
   Genes: NODE_3_343679_344296

8. orotidine-5'-phosphate carboxy-lyase (UMP-forming), EC 4.1.1.23
   H+ + Orotidylic acid → CO2 + UMP  (cytosol)
   Genes: NODE_1_2235932_2236744

9. 5-fluorouridine monophosphate:diphosphate phospho-alpha-D-ribosyl-transferase, EC 2.4.2.10
   PRPP + 5-FU → PPi + 5-Fluorouridine monophosphate  (cytosol)
   Genes: NODE_3_343679_344296

Subsystem: UMP biosynthesis I